Terpenoid backbone biosynthesis in Clostridium botulinum A str. ATCC 3502
Subsystem of AGORA 1.03 Clostridium botulinum A str. ATCC 3502, a genome-scale metabolic model of Clostridium botulinum A str. ATCC 3502. It holds 14 reactions and 9 genes.

1. 1-deoxy-D-xylulose 5-phosphate synthase, EC 2.2.1.7
   Glyceraldehyde 3-phosphate + H+ + pyruvate => CO2 + 1-deoxy-D-xylulose 5-phosphate  (cytosol)
   Genes: g.1398.peg.73

2. 1-deoxy-D-xylulose reductoisomerase, reversible
   1-deoxy-D-xylulose 5-phosphate + H+ + NADPH <=> 2-C-methyl-D-erythritol 4-phosphate + NADP+  (cytosol)
   Genes: g.1398.peg.1580

3. 2-C-methyl-D-erythritol 4-phosphate cytidylyltransferase, EC 2.7.7.60
   2-C-methyl-D-erythritol 4-phosphate + CTP + H+ => 4-(cytidine 5-diphospho)-2-C-methyl-D-erythritol + Diphosphate  (cytosol)
   Genes: g.1398.peg.2562

4. 4-(cytidine 5-diphospho)-2-C-methyl-D-erythritol kinase, EC 2.7.1.148
   4-(cytidine 5-diphospho)-2-C-methyl-D-erythritol + ATP => 2-phospho-4-(cytidine 5-diphospho)-2-C-methyl-D-erythritol + ADP + H+  (cytosol)
   Genes: g.1398.peg.797

5. 2-C-methyl-D-erythritol 2,4-cyclodiphosphate synthase, EC 4.6.1.12
   2-phospho-4-(cytidine 5-diphospho)-2-C-methyl-D-erythritol => 2-C-methyl-D-erythritol 2,4-cyclodiphosphate + CMP  (cytosol)
   Genes: g.1398.peg.3064

6. 2C-methyl-D-erythritol 2,4 cyclodiphosphate dehydratase
   2-C-methyl-D-erythritol 2,4-cyclodiphosphate + NADH => 1-hydroxy-2-methyl-2-(E)-butenyl 4-diphosphate + H2O + NAD+  (cytosol)
   Genes: g.1398.peg.1259

7. 1-hydroxy-2-methyl-2-(E)-butenyl 4-diphosphate reductase (dmpp), EC 1.17.1.2
   1-hydroxy-2-methyl-2-(E)-butenyl 4-diphosphate + H+ + NADH => Dimethylallyl diphosphate + H2O + NAD+  (cytosol)
   Genes: g.1398.peg.982

8. 4-hydroxy-3-methylbut-2-enyl diphosphate reductase (NADP), reversible
   1-hydroxy-2-methyl-2-(E)-butenyl 4-diphosphate + H+ + NADPH <=> Dimethylallyl diphosphate + H2O + NADP+  (cytosol)
   Genes: g.1398.peg.982

9. 1-hydroxy-2-methyl-2-(E)-butenyl 4-diphosphate reductase (ipdp), EC 1.17.1.2
   1-hydroxy-2-methyl-2-(E)-butenyl 4-diphosphate + H+ + NADH => H2O + Isopentenyl diphosphate + NAD+  (cytosol)
   Genes: g.1398.peg.982

10. geranylgeranyltranstransferase, EC 2.5.1.81
   2-trans,6-trans,10-trans-geranylgeranyl diphosphate(3-) + Isopentenyl diphosphate => all-trans-Pentaprenyl diphosphate + Diphosphate  (cytosol)
   Genes: g.1398.peg.168 or g.1398.peg.2584

11. trans-pentaprenyltranstransferase, EC 2.5.1.-
   Isopentenyl diphosphate + all-trans-Pentaprenyl diphosphate => all-trans-Hexaprenyl diphosphate + Diphosphate  (cytosol)
   Genes: g.1398.peg.168 or g.1398.peg.2584

12. trans-hexaprenyltranstransferase, EC 2.5.1.-
   all-trans-Hexaprenyl diphosphate + Isopentenyl diphosphate => all-trans-Heptaprenyl diphosphate + Diphosphate  (cytosol)
   Genes: g.1398.peg.168 or (unknown gene and g.1398.peg.2584)

13. all-trans-Heptaprenyltransferase
   all-trans-Heptaprenyl diphosphate + Isopentenyl diphosphate => all-trans-Octaprenyl diphosphate + Diphosphate  (cytosol)
   Genes: g.1398.peg.168

14. isopentenyl-diphosphateNAD(P)+ oxidoreductase
   1-hydroxy-2-methyl-2-(E)-butenyl 4-diphosphate + H+ + NADPH => H2O + Isopentenyl diphosphate + NADP+  (cytosol)
   Genes: g.1398.peg.982